Methylobacillus flagellatus KT (ModelSEED/ProjectNotebooks): Sulfur metabolism
Organism: Methylobacillus flagellatus KT
3 reactions and 5 genes.
The model file names no subsystems; reactions are grouped by the subsystem or pathway that their identifiers have in BiGG, VMH, KEGG or MetaCyc, so a group may be only a fragment of its pathway.

1. FMNH2-dependent monooxygenase (methanesulfonate) (rxn08468), EC 1.14.14.34
   flavin_mononucleotide reduced_C17H22N4O9P + O2 + methanesulfonate => Formaldehyde + FMN + Sulfite + H2O  (cytosol)
   Genes: peg_1558 and peg_1557

2. hydrogen-sulfide:NADP+ oxidoreductase (rxn00623), EC 1.8.1.2, 1.8.2.2
   Sulfite + 4 H+ + 3 NADPH => 3 NADP + H2S + 3 H2O  (cytosol)
   Genes: peg_2771 and peg_1695

3. adenosine 3',5'-bisphosphate,sulfite:oxidized-thioredoxin oxidoreductase (rxn05239), EC 1.8.4.8
   trdrd + 3-phosphoadenylylsulfate => trdox + Sulfite + Adenosine 3-5-bisphosphate  (cytosol)
   Genes: peg_1703

Genes: peg_1558, peg_1557, peg_1703, peg_2771, peg_1695